Keratan sulfate biosynthesis in an organism or community that the file does not name
Subsystem of BiGG (Jingyi-Cai/OptME), a genome-scale metabolic model of an organism or community that the file does not name. It holds 59 reactions.
The model file names no subsystems; reactions are grouped by the subsystem or pathway that their identifiers have in BiGG, VMH, KEGG or MetaCyc, so a group may be only a fragment of its pathway.

1. Beta-N-acetylglucosaminylglycopeptide beta-1,4-galactosyltransferase, Golgi (G14T18g)
   Core4 g + 2 UDPgalactose => 2 H+ + Keratan sulfate II biosynthesis, precursor 1 + 2 UDP  (Golgi apparatus)

2. Beta-galactoside alpha-2,3-sialyltransferase (S23T4g)
   CMP-N-acetylneuraminate + Keratan sulfate II biosynthesis, precursor 1 => CMP + H+ + Keratan sulfate II boisynthesis, precursor 2  (Golgi apparatus)

3. N-acetyllactosaminide beta-1,3-N-acetylglucosaminyltransferase, Golgi apparatus (AG13T16g)
   Keratan sulfate II boisynthesis, precursor 2 + UDP-N-acetyl-D-glucosamine => H+ + Keratan sulfate II biosynthesis, precursor 3 + UDP  (Golgi apparatus)

4. Beta-N-acetylglucosaminylglycopeptide beta-1,4-galactosyltransferase, Golgi (G14T19g)
   Keratan sulfate II biosynthesis, precursor 3 + UDPgalactose => H+ + Keratan sulfate II biosynthesis, precursor 4 + UDP  (Golgi apparatus)

5. N-acetyllactosaminide beta-1,3-N-acetylglucosaminyltransferase, Golgi apparatus (AG13T17g)
   Keratan sulfate II biosynthesis, precursor 4 + UDP-N-acetyl-D-glucosamine => H+ + Keratan sulfate II biosynthesis, precursor 5 + UDP  (Golgi apparatus)

6. Galactose/N-acetylglucosamine 6-O-sulfotransferase, Golgi apparatus (S6T16g)
   Keratan sulfate II biosynthesis, precursor 5 + 3'-Phosphoadenylyl sulfate => H+ + Keratan sulfate II biosynthesis, precursor 6 + Adenosine 3',5'-bisphosphate  (Golgi apparatus)

7. Beta-N-acetylglucosaminylglycopeptide beta-1,4-galactosyltransferase, Golgi (G14T20g)
   Keratan sulfate II biosynthesis, precursor 6 + UDPgalactose => H+ + Keratan sulfate II biosynthesis, precursor 7 + UDP  (Golgi apparatus)

8. N-acetyllactosaminide beta-1,3-N-acetylglucosaminyltransferase, Golgi apparatus (AG13T18g)
   Keratan sulfate II biosynthesis, precursor 7 + UDP-N-acetyl-D-glucosamine => H+ + Keratan sulfate II biosynthesis, precursor 8 + UDP  (Golgi apparatus)

9. Galactose/N-acetylglucosamine 6-O-sulfotransferase, Golgi apparatus (S6T17g)
   Keratan sulfate II biosynthesis, precursor 8 + 3'-Phosphoadenylyl sulfate => H+ + Keratan sulfate II biosynthesis, precursor 9 + Adenosine 3',5'-bisphosphate  (Golgi apparatus)

10. Beta-N-acetylglucosaminylglycopeptide beta-1,4-galactosyltransferase, Golgi (G14T21g)
   Keratan sulfate II biosynthesis, precursor 9 + UDPgalactose => H+ + Keratan sulfate II biosynthesis, precursor 10 + UDP  (Golgi apparatus)

11. Galactose/N-acetylglucosamine 6-O-sulfotransferase, Golgi apparatus (S6T18g)
   Keratan sulfate II biosynthesis, precursor 10 + 3'-Phosphoadenylyl sulfate => H+ + Keratan sulfate II (core 4-linked) + Adenosine 3',5'-bisphosphate  (Golgi apparatus)

12. Beta-galactoside alpha-2,3-sialyltransferase (core 2) (S23T2g)
   CMP-N-acetylneuraminate + Core2 g => CMP + H+ + Keratan sulfate II biosynthesis, precursor 1  (Golgi apparatus)

13. Beta-N-acetylglucosaminylglycopeptide beta-1,4-galactosyltransferase, Golgi (G14T2g)
   Keratan sulfate II biosynthesis, precursor 1 + UDPgalactose => H+ + Keratan sulfate II biosynthesis, precursor 2 + UDP  (Golgi apparatus)

14. N-acetyllactosaminide beta-1,3-N-acetylglucosaminyltransferase, Golgi apparatus (AG13T1g)
   Keratan sulfate II biosynthesis, precursor 2 + UDP-N-acetyl-D-glucosamine => H+ + Keratan sulfate II biosynthesis, precursor 3 + UDP  (Golgi apparatus)

15. Beta-N-acetylglucosaminylglycopeptide beta-1,4-galactosyltransferase, Golgi (G14T3g)
   Keratan sulfate II biosynthesis, precursor 3 + UDPgalactose => H+ + Keratan sulfate II biosynthesis, precursor 4 + UDP  (Golgi apparatus)

16. N-acetyllactosaminide beta-1,3-N-acetylglucosaminyltransferase, Golgi apparatus (AG13T2g)
   Keratan sulfate II biosynthesis, precursor 4 + UDP-N-acetyl-D-glucosamine => H+ + Keratan sulfate II biosynthesis, precursor 5 + UDP  (Golgi apparatus)

17. Galactose/N-acetylglucosamine 6-O-sulfotransferase, Golgi apparatus (S6T1g)
   Keratan sulfate II biosynthesis, precursor 5 + 3'-Phosphoadenylyl sulfate => H+ + Keratan sulfate II biosynthesis, precursor 6 + Adenosine 3',5'-bisphosphate  (Golgi apparatus)

18. Beta-N-acetylglucosaminylglycopeptide beta-1,4-galactosyltransferase, Golgi (G14T4g)
   Keratan sulfate II biosynthesis, precursor 6 + UDPgalactose => H+ + Keratan sulfate II biosynthesis, precursor 7 + UDP  (Golgi apparatus)

19. N-acetyllactosaminide beta-1,3-N-acetylglucosaminyltransferase, Golgi apparatus (AG13T3g)
   Keratan sulfate II biosynthesis, precursor 7 + UDP-N-acetyl-D-glucosamine => H+ + Keratan sulfate II biosynthesis, precursor 8 + UDP  (Golgi apparatus)

20. Galactose/N-acetylglucosamine 6-O-sulfotransferase, Golgi apparatus (S6T2g)
   Keratan sulfate II biosynthesis, precursor 8 + 3'-Phosphoadenylyl sulfate => H+ + Keratan sulfate II biosynthesis, precursor 9 + Adenosine 3',5'-bisphosphate  (Golgi apparatus)

21. Beta-N-acetylglucosaminylglycopeptide beta-1,4-galactosyltransferase, Golgi (G14T5g)
   Keratan sulfate II biosynthesis, precursor 9 + UDPgalactose => H+ + Keratan sulfate II biosynthesis, precursor 10 + UDP  (Golgi apparatus)

22. Galactose/N-acetylglucosamine 6-O-sulfotransferase, Golgi apparatus (S6T3g)
   Keratan sulfate II biosynthesis, precursor 10 + 3'-Phosphoadenylyl sulfate => H+ + Keratan sulfate II (core 2-linked) + Adenosine 3',5'-bisphosphate  (Golgi apparatus)

23. Beta-galactoside alpha-2,3-sialyltransferase (complex N-glycan) (S23T3g)
   CMP-N-acetylneuraminate + {[galactosyl-(1,4)-N-Acetyl-glucosaminyl-(1,2)-mannosyl-(1,3)-],[N-acetyl-glucosaminyl-(1,2)-mannosyl-(1,6)-]mannosyl-(1,4)-N-acetyl-glucosaminyl-(1,4)-[fucosyl-(1,6)]-N-acetyl-glucosaminyl}asparagine => CMP + H+ + Keratan sulfate I biosynthesis, precursor 1  (Golgi apparatus)

24. N-acetyllactosaminide beta-1,3-N-acetylglucosaminyltransferase, Golgi apparatus (AG13T4g)
   Keratan sulfate I biosynthesis, precursor 1 + UDP-N-acetyl-D-glucosamine => H+ + Keratan sulfate I biosynthesis, precursor 2 + UDP  (Golgi apparatus)

25. Beta-N-acetylglucosaminylglycopeptide beta-1,4-galactosyltransferase, Golgi (G14T6g)
   Keratan sulfate I biosynthesis, precursor 2 + UDPgalactose => H+ + Keratan sulfate I biosynthesis, precursor 3 + UDP  (Golgi apparatus)

26. N-acetyllactosaminide beta-1,3-N-acetylglucosaminyltransferase, Golgi apparatus (AG13T5g)
   Keratan sulfate I biosynthesis, precursor 3 + UDP-N-acetyl-D-glucosamine => H+ + Keratan sulfate I biosynthesis, precursor 4 + UDP  (Golgi apparatus)

27. Galactose/N-acetylglucosamine 6-O-sulfotransferase, Golgi apparatus (S6T4g)
   Keratan sulfate I biosynthesis, precursor 4 + 3'-Phosphoadenylyl sulfate => H+ + Keratan sulfate I biosynthesis, precursor 5 + Adenosine 3',5'-bisphosphate  (Golgi apparatus)

28. Beta-N-acetylglucosaminylglycopeptide beta-1,4-galactosyltransferase, Golgi (G14T7g)
   Keratan sulfate I biosynthesis, precursor 5 + UDPgalactose => H+ + Keratan sulfate I biosynthesis, precursor 6 + UDP  (Golgi apparatus)

29. N-acetyllactosaminide beta-1,3-N-acetylglucosaminyltransferase, Golgi apparatus (AG13T6g)
   Keratan sulfate I biosynthesis, precursor 6 + UDP-N-acetyl-D-glucosamine => H+ + Keratan sulfate I biosynthesis, precursor 7 + UDP  (Golgi apparatus)

30. Galactose/N-acetylglucosamine 6-O-sulfotransferase, Golgi apparatus (S6T5g)
   Keratan sulfate I biosynthesis, precursor 7 + 3'-Phosphoadenylyl sulfate => H+ + Keratan sulfate I biosynthesis, precursor 8 + Adenosine 3',5'-bisphosphate  (Golgi apparatus)

31. Beta-N-acetylglucosaminylglycopeptide beta-1,4-galactosyltransferase, Golgi (G14T8g)
   Keratan sulfate I biosynthesis, precursor 8 + UDPgalactose => H+ + Keratan sulfate I biosynthesis, precursor 9 + UDP  (Golgi apparatus)

32. N-acetyllactosaminide beta-1,3-N-acetylglucosaminyltransferase, Golgi apparatus (AG13T7g)
   Keratan sulfate I biosynthesis, precursor 9 + UDP-N-acetyl-D-glucosamine => H+ + Keratan sulfate I biosynthesis, precursor 10 + UDP  (Golgi apparatus)

33. Galactose/N-acetylglucosamine 6-O-sulfotransferase, Golgi apparatus (S6T6g)
   Keratan sulfate I biosynthesis, precursor 10 + 3'-Phosphoadenylyl sulfate => H+ + Keratan sulfate I biosynthesis, precursor 11 + Adenosine 3',5'-bisphosphate  (Golgi apparatus)

34. Beta-N-acetylglucosaminylglycopeptide beta-1,4-galactosyltransferase, Golgi (G14T9g)
   Keratan sulfate I biosynthesis, precursor 11 + UDPgalactose => H+ + Keratan sulfate I biosynthesis, precursor 12 + UDP  (Golgi apparatus)

35. N-acetyllactosaminide beta-1,3-N-acetylglucosaminyltransferase, Golgi apparatus (AG13T8g)
   Keratan sulfate I biosynthesis, precursor 12 + UDP-N-acetyl-D-glucosamine => H+ + Keratan sulfate I biosynthesis, precursor 13 + UDP  (Golgi apparatus)

36. Galactose/N-acetylglucosamine 6-O-sulfotransferase, Golgi apparatus (S6T7g)
   Keratan sulfate I biosynthesis, precursor 13 + 3'-Phosphoadenylyl sulfate => H+ + Keratan sulfate I biosynthesis, precursor 14 + Adenosine 3',5'-bisphosphate  (Golgi apparatus)

37. Beta-N-acetylglucosaminylglycopeptide beta-1,4-galactosyltransferase, Golgi (G14T10g)
   Keratan sulfate I biosynthesis, precursor 14 + UDPgalactose => H+ + Keratan sulfate I biosynthesis, precursor 15 + UDP  (Golgi apparatus)

38. N-acetyllactosaminide beta-1,3-N-acetylglucosaminyltransferase, Golgi apparatus (AG13T9g)
   Keratan sulfate I biosynthesis, precursor 15 + UDP-N-acetyl-D-glucosamine => H+ + Keratan sulfate I biosynthesis, precursor 16 + UDP  (Golgi apparatus)

39. Galactose/N-acetylglucosamine 6-O-sulfotransferase, Golgi apparatus (S6T8g)
   Keratan sulfate I biosynthesis, precursor 16 + 3'-Phosphoadenylyl sulfate => H+ + Keratan sulfate I biosynthesis, precursor 17 + Adenosine 3',5'-bisphosphate  (Golgi apparatus)

40. Beta-N-acetylglucosaminylglycopeptide beta-1,4-galactosyltransferase, Golgi (G14T11g)
   Keratan sulfate I biosynthesis, precursor 17 + UDPgalactose => H+ + Keratan sulfate I biosynthesis, precursor 18 + UDP  (Golgi apparatus)

41. N-acetyllactosaminide beta-1,3-N-acetylglucosaminyltransferase, Golgi apparatus (AG13T10g)
   Keratan sulfate I biosynthesis, precursor 18 + UDP-N-acetyl-D-glucosamine => H+ + Keratan sulfate I biosynthesis, precursor 19 + UDP  (Golgi apparatus)

42. Galactose/N-acetylglucosamine 6-O-sulfotransferase, Golgi apparatus (S6T9g)
   Keratan sulfate I biosynthesis, precursor 19 + 3'-Phosphoadenylyl sulfate => H+ + Keratan sulfate I biosynthesis, precursor 20 + Adenosine 3',5'-bisphosphate  (Golgi apparatus)

43. Beta-N-acetylglucosaminylglycopeptide beta-1,4-galactosyltransferase, Golgi (G14T12g)
   Keratan sulfate I biosynthesis, precursor 20 + UDPgalactose => H+ + Keratan sulfate I biosynthesis, precursor 21 + UDP  (Golgi apparatus)

44. N-acetyllactosaminide beta-1,3-N-acetylglucosaminyltransferase, Golgi apparatus (AG13T11g)
   Keratan sulfate I biosynthesis, precursor 21 + UDP-N-acetyl-D-glucosamine => H+ + Keratan sulfate I biosynthesis, precursor 22 + UDP  (Golgi apparatus)

45. Galactose/N-acetylglucosamine 6-O-sulfotransferase, Golgi apparatus (S6T10g)
   Keratan sulfate I biosynthesis, precursor 22 + 3'-Phosphoadenylyl sulfate => H+ + Keratan sulfate I biosynthesis, precursor 23 + Adenosine 3',5'-bisphosphate  (Golgi apparatus)

46. Beta-N-acetylglucosaminylglycopeptide beta-1,4-galactosyltransferase, Golgi (G14T13g)
   Keratan sulfate I biosynthesis, precursor 23 + UDPgalactose => H+ + Keratan sulfate I biosynthesis, precursor 24 + UDP  (Golgi apparatus)

47. N-acetyllactosaminide beta-1,3-N-acetylglucosaminyltransferase, Golgi apparatus (AG13T12g)
   Keratan sulfate I biosynthesis, precursor 24 + UDP-N-acetyl-D-glucosamine => H+ + Keratan sulfate I biosynthesis, precursor 25 + UDP  (Golgi apparatus)

48. Galactose/N-acetylglucosamine 6-O-sulfotransferase, Golgi apparatus (S6T11g)
   Keratan sulfate I biosynthesis, precursor 25 + 3'-Phosphoadenylyl sulfate => H+ + Keratan sulfate I biosynthesis, precursor 26 + Adenosine 3',5'-bisphosphate  (Golgi apparatus)

49. Beta-N-acetylglucosaminylglycopeptide beta-1,4-galactosyltransferase, Golgi (G14T14g)
   Keratan sulfate I biosynthesis, precursor 26 + UDPgalactose => H+ + Keratan sulfate I biosynthesis, precursor 27 + UDP  (Golgi apparatus)

50. N-acetyllactosaminide beta-1,3-N-acetylglucosaminyltransferase, Golgi apparatus (AG13T13g)
   Keratan sulfate I biosynthesis, precursor 27 + UDP-N-acetyl-D-glucosamine => H+ + Keratan sulfate I biosynthesis, precursor 28 + UDP  (Golgi apparatus)

51. Galactose/N-acetylglucosamine 6-O-sulfotransferase, Golgi apparatus (S6T12g)
   Keratan sulfate I biosynthesis, precursor 28 + 3'-Phosphoadenylyl sulfate => H+ + Keratan sulfate I biosynthesis, precursor 29 + Adenosine 3',5'-bisphosphate  (Golgi apparatus)

52. Beta-N-acetylglucosaminylglycopeptide beta-1,4-galactosyltransferase, Golgi (G14T15g)
   Keratan sulfate I biosynthesis, precursor 29 + UDPgalactose => H+ + Keratan sulfate I biosynthesis, precursor 30 + UDP  (Golgi apparatus)

53. N-acetyllactosaminide beta-1,3-N-acetylglucosaminyltransferase, Golgi apparatus (AG13T14g)
   Keratan sulfate I biosynthesis, precursor 30 + UDP-N-acetyl-D-glucosamine => H+ + Keratan sulfate I biosynthesis, precursor 31 + UDP  (Golgi apparatus)

54. Galactose/N-acetylglucosamine 6-O-sulfotransferase, Golgi apparatus (S6T13g)
   Keratan sulfate I biosynthesis, precursor 31 + 3'-Phosphoadenylyl sulfate => H+ + Keratan sulfate I biosynthesis, precursor 32 + Adenosine 3',5'-bisphosphate  (Golgi apparatus)

55. Beta-N-acetylglucosaminylglycopeptide beta-1,4-galactosyltransferase, Golgi (G14T16g)
   Keratan sulfate I biosynthesis, precursor 32 + UDPgalactose => H+ + Keratan sulfate I biosynthesis, precursor 33 + UDP  (Golgi apparatus)

56. N-acetyllactosaminide beta-1,3-N-acetylglucosaminyltransferase, Golgi apparatus (AG13T15g)
   Keratan sulfate I biosynthesis, precursor 33 + UDP-N-acetyl-D-glucosamine => H+ + Keratan sulfate I biosynthesis, precursor 34 + UDP  (Golgi apparatus)

57. Galactose/N-acetylglucosamine 6-O-sulfotransferase, Golgi apparatus (S6T14g)
   Keratan sulfate I biosynthesis, precursor 34 + 3'-Phosphoadenylyl sulfate => H+ + Keratan sulfate I biosynthesis, precursor 35 + Adenosine 3',5'-bisphosphate  (Golgi apparatus)

58. Beta-N-acetylglucosaminylglycopeptide beta-1,4-galactosyltransferase, Golgi (G14T17g)
   Keratan sulfate I biosynthesis, precursor 35 + UDPgalactose => H+ + Keratan sulfate I biosynthesis, precursor 36 + UDP  (Golgi apparatus)

59. Galactose/N-acetylglucosamine 6-O-sulfotransferase, Golgi apparatus (S6T15g)
   Keratan sulfate I biosynthesis, precursor 36 + 3'-Phosphoadenylyl sulfate => H+ + Keratan sulfate I + Adenosine 3',5'-bisphosphate  (Golgi apparatus)